One subsystem of Path2Models BMID000000140249, a genome-scale metabolic model of Granulicella mallensis (strain ATCC BAA-1857 / DSM 23137 / MP5ACTX8): 6 reactions and 10 genes.
The model assigns no subsystems; reactions are grouped by the KEGG pathway of their KEGG reaction, so a group may be only a fragment of its pathway. Arrows are two-way because the pipeline did not curate directions.

1. R03898, EC 4.2.1.35
   H2O + citraconate(2-) ⇌ D-erythro-3-methylmalate(2-)  (intracellular)
   Genes: AciX8_1234 or AciX8_1235

2. (2R,3S)-3-methylmalate:NAD+ oxidoreductase, EC 1.1.1.85, 1.1.1.n5
   NADH(2-) + CO(2) + 2-oxobutanoate ⇌ D-erythro-3-methylmalate(2-) + NAD(+)  (intracellular)
   Genes: AciX8_1237

3. (R)-2-Methylmalate hydro-lyase, EC 4.2.1.35
   H2O + citraconate(2-) ⇌ D-citramalate(2-)  (intracellular)
   Genes: AciX8_1234 or AciX8_1235

4. pyruvate:pyruvate acetaldehydetransferase (decarboxylating), EC 2.2.1.6, 4.1.3.18
   H(+) + 2 pyruvate ⇌ CO(2) + 2-acetyllactate  (intracellular)
   Genes: AciX8_1229 or AciX8_1231 or AciX8_2828 or AciX8_3331

5. 2-Acetolactate carboxy-lyase, EC 4.1.1.5
   H(+) + 2-acetyllactate ⇌ CO(2) + (R)-acetoin  (intracellular)
   Genes: AciX8_2829

6. Itaconate:CoA ligase (ADP-forming), EC 6.2.1.5
   CoA + itaconate(2-) + ATP ⇌ itaconyl-CoA(5-) + ADP + phosphate  (intracellular)
   Genes: AciX8_0621 or AciX8_0622

Genes: AciX8_1234, AciX8_1235, AciX8_1237, AciX8_1229, AciX8_1231, AciX8_2828, AciX8_3331, AciX8_2829, AciX8_0621, AciX8_0622

Subsystem: C5-Branched dibasic acid metabolism